One subsystem of AGORA2 Escherichia coli DEC11B, a genome-scale metabolic model of Escherichia coli DEC11B, version 2.01: 4 reactions and 9 genes.

1. geranyl-diphosphate diphosphate-lyase [(3R)-linalool-forming]
   Geranyl diphosphate + Water <-> (3R)-Linalool + Diphosphate  (cytosol)
   Genes: WP_000424181.1 or BD59_RS19740

2. geranial:NAD+ oxidoreductase
   Water + Nicotinamide adenine dinucleotide + trans-Citral <-> Geranic acid + 2 proton + Nicotinamide adenine dinucleotide - reduced  (cytosol)
   Genes: WP_001289165.1 or BD59_RS05790 or WP_000799956.1

3. 3-hydroxy-5-methylhex-4-enoyl-CoA:NAD+ oxidoreductase
   3-Hydroxy-5-methylhex-4-enoyl-CoA + Nicotinamide adenine dinucleotide <-> 5-Methyl-3-oxo-4-hexenoyl-CoA + proton + Nicotinamide adenine dinucleotide - reduced  (cytosol)
   Genes: BD59_RS03710 or BD59_RS11715

4. 3-hydroxy-3-(4-methylpent-3-en-1-yl)glutaryl-CoA acetate-lyase
   3-Hydroxy-3-(4-methylpent-3-en-1-yl)glutaryl-CoA <-> 7-Methyl-3-oxo-6-octenoyl-CoA + Acetate  (cytosol)
   Genes: WP_000224714.1 or BD59_RS06755

Subsystem: Geraniol degradation